One subsystem of Path2Models BMID000000142700, a genome-scale metabolic model of Clostridium stercorarium subsp. stercorarium (strain ATCC 35414 / DSM 8532 / NCIMB 11754): 1 reaction and 1 gene.
The model assigns no subsystems; reactions are grouped by the KEGG pathway of their KEGG reaction, so a group may be only a fragment of its pathway. Arrows are two-way because the pipeline did not curate directions.

- H(+) + 5'-S-methyl-5'-thioadenosine + spermine(4+) ⇌ spermidine(3+) + S-adenosylmethioninaminium in the intracellular. S-adenosylmethioninamine:spermidine 3-aminopropyltransferase (EC 2.5.1.16, 2.5.1.22), encoded by Clst_1730.

Subsystem: beta-Alanine metabolism